Valine, leucine and isoleucine degradation - Helicobacter pylori OK310
KEGG pathway hpyl00280
Organism: Helicobacter pylori OK310 (Prokaryotes > Bacteria > Campylobacterota > Helicobacter)
Genes are placed on KEGG's reference pathway by orthology. The organism may not use every step.
Class: Metabolism > Amino acid metabolism

Reactions:
L-Leucine <=> 4-Methyl-2-oxopentanoate. L-Leucine + 2-Oxoglutarate <=> 4-Methyl-2-oxopentanoate + L-Glutamate (R01090, EC 2.6.1.42). Catalysed by branched-chain amino acid aminotransferase: ilvE (HPOK310_1316).
Acetyl-CoA <=> Acetoacetyl-CoA. 2 Acetyl-CoA <=> CoA + Acetoacetyl-CoA (R00238, EC 2.3.1.9). Catalysed by acetyl-CoA C-acetyltransferase: thl (HPOK310_0680).
Acetoacetate <=> Acetoacetyl-CoA. Succinyl-CoA + Acetoacetate <=> Succinate + Acetoacetyl-CoA (R00410, EC 2.8.3.5). Catalysed by 3-oxoacid CoA-transferase subunit A: scoA (HPOK310_0681); 3-oxoacid CoA-transferase subunit B: scoB (HPOK310_0682).
L-Valine <=> 3-Methyl-2-oxobutanoic acid. L-Valine + 2-Oxoglutarate <=> 3-Methyl-2-oxobutanoic acid + L-Glutamate (R01214, EC 2.6.1.42). Catalysed by branched-chain amino acid aminotransferase: ilvE.
L-Isoleucine <=> (S)-3-Methyl-2-oxopentanoic acid. L-Isoleucine + 2-Oxoglutarate <=> (S)-3-Methyl-2-oxopentanoic acid + L-Glutamate (R02199, EC 2.6.1.42). Catalysed by branched-chain amino acid aminotransferase: ilvE.
